One subsystem of Path2Models BMID000000140703, a genome-scale metabolic model of Rhodopseudomonas palustris (strain HaA2): 82 reactions and 116 genes.
The model assigns no subsystems; reactions are grouped by the KEGG pathway of their KEGG reaction, so a group may be only a fragment of its pathway. Arrows are two-way because the pipeline did not curate directions.

1. ATP:pyruvate 2-O-phosphotransferase, EC 2.7.1.40
   pyruvate + ATP <-> H(+) + ADP + phosphoenolpyruvate  (intracellular)
   Genes: RPB_1423 or RPB_3169 or RPB_2485 or MetaCyc_GHF1_1441_MONOMER or MetaCyc_GHF1_3212_MONOMER
   KEGG R00200

2. GTP:pyruvate 2-O-phosphotransferase, EC 2.7.1.40
   H(+) + pyruvate + GTP <-> H(+) + GDP(2-) + phosphoenolpyruvate  (intracellular)
   Genes: RPB_1423 or RPB_3169 or RPB_2485
   KEGG R00430

3. 2'-Deoxyguanosine 5'-diphosphate:oxidized-thioredoxin 2'-oxidoreductase, EC 1.17.4.1
   thioredoxin + GDP(2-) <-> thioredoxin disulfide + H2O + dGDP  (intracellular)
   Genes: RPB_2544
   KEGG R02019

4. ATP:dGMP phosphotransferase, EC 2.7.4.12, 2.7.4.8
   dGDP + ADP <-> ATP + dGMP(2-)  (intracellular)
   Genes: RPB_2472
   KEGG R02090

5. 2'-Deoxyguanosine 5'-monophosphate phosphohydrolase, EC 3.1.3.2, 3.1.3.31, 3.1.3.5, 3.1.3.6, 3.6.1.11
   H2O + dGMP(2-) <-> 2'-deoxyguanosine + phosphate  (intracellular)
   Genes: RPB_0483 or RPB_2739 or RPB_4457
   KEGG R01968

6. dGTP triphosphohydrolase, EC 3.1.5.1
   H2O + dGTP(3-) <-> H(+) + triphosphate(4-) + 2'-deoxyguanosine  (intracellular)
   Genes: RPB_2751 or MetaCyc_GHF1_2786_MONOMER
   KEGG R01856

7. ATP:deoxyguanosine 5'-phosphotransferase, EC 2.7.1.113, 2.7.1.74
   H(+) + dGMP(2-) + ADP <-> ATP + 2'-deoxyguanosine  (intracellular)
   Genes: RPB_0483 or RPB_2739 or RPB_4457
   KEGG R01967

8. 2'-Deoxyguanosine 5'-triphosphate diphosphohydrolase, EC 3.5.4.25, 3.6.1.-, 3.6.1.19, 3.6.1.23, 3.6.1.55, 3.6.1.56
   H2O + dGTP(3-) <-> H(+) + diphosphate(3-) + dGMP(2-)  (intracellular)
   Genes: RPB_0424
   KEGG R01855

9. 5-phosphoribosylamine:diphosphate phospho-alpha-D-ribosyltransferase (glutamate-amidating), EC 2.4.2.14
   H2O + L-glutamine zwitterion + 5-phosphoribosyl diphosphate <-> diphosphate(3-) + 5-phosphonato-D-ribosylaminium(1-) + L-glutamate  (intracellular)
   Genes: RPB_2452 or MetaCyc_GHF1_2483_MONOMER
   KEGG R01072

10. Xanthosine-5'-phosphate:L-glutamine amido-ligase (AMP-forming), EC 6.3.4.1, 6.3.5.2
   H2O + 5'-xanthylate(2-) + ATP + L-glutamine zwitterion <-> 2 H(+) + diphosphate(3-) + GMP(3-) + AMP + L-glutamate  (intracellular)
   Genes: RPB_0112 or RPB_3189 or MetaCyc_GHF1_113_MONOMER or MetaCyc_GHF1_3232_MONOMER
   KEGG R01231

11. 5'-Phosphoribosylformylglycinamide:L-glutamine amido-ligase (ADP-forming), EC 6.3.5.3
   H2O + ATP + L-glutamine zwitterion + N(2)-formyl-N(1)-(5-phospho-D-ribosyl)glycinamide(2-) <-> H(+) + 2-(Formamido)-N1-(5-prime-phosphoribosyl)acetamidine + ADP + L-glutamate + phosphate  (intracellular)
   Genes: RPB_3713 or RPB_3716 or RPB_3718 or MetaCyc_GHF1_3760_MONOMER or MetaCyc_GHF1_3757_MONOMER or MetaCyc_GHF1_3762_MONOMER
   KEGG R04463

12. 2-(Formamido)-N1-(5-phosphoribosyl)acetamidine cyclo-ligase (ADP-forming), EC 6.3.3.1
   H(+) + ATP + 2-(Formamido)-N1-(5-prime-phosphoribosyl)acetamidine <-> H(+) + 5-amino-1-(5-phosphonato-D-ribosyl)imidazol-3-ium + ADP + phosphate  (intracellular)
   Genes: RPB_2489 or MetaCyc_GHF1_2520_MONOMER
   KEGG R04208

13. 5-amino-1-(5-phospho-D-ribosyl)imidazole:carbon-dioxide ligase (ADP-forming), EC 6.3.4.18
   2 H(+) + 5-carboxylatoamino-1-(5-O-phosphonato-D-ribosyl)imidazole(3-) + ADP + phosphate <-> ATP + 5-amino-1-(5-phosphonato-D-ribosyl)imidazol-3-ium + bicarbonate  (intracellular)
   Genes: RPB_1446 or MetaCyc_GHF1_1464_MONOMER
   KEGG R07404

14. 1-(5-phospho-D-ribosyl)-5-amino-4-imidazolecarboxylate carboxy-lyase, EC 4.1.1.21
   2 H(+) + 5-amino-1-(5-phosphonato-D-ribosyl)imidazole-4-carboxylate <-> CO(2) + 5-amino-1-(5-phosphonato-D-ribosyl)imidazol-3-ium  (intracellular)
   Genes: MetaCyc_GHF1_1464_MONOMER or MetaCyc_GHF1_1465_MONOMER
   KEGG R04209

15. Urea amidohydrolase, EC 3.5.1.5
   2 H(+) + urea + H2O <-> CO(2) + 2 NH4(+)  (intracellular)
   Genes: RPB_1800 or RPB_1801 or RPB_1803 or MetaCyc_GHF1_1820_MONOMER or MetaCyc_GHF1_1821_MONOMER or MetaCyc_GHF1_1823_MONOMER
   KEGG R00131

16. ATP:carbamate phosphotransferase, EC 2.7.2.2
   2 H(+) + carbamoyl phosphate(2-) + ADP <-> CO(2) + NH4(+) + ATP  (intracellular)
   KEGG R00150

17. inosine-5'-phosphate:NADP+ oxidoreductase (aminating), EC 1.6.6.8, 1.7.1.7
   2 H(+) + GMP(3-) + NADPH <-> IMP(2-) + NH4(+) + NADP(+)  (intracellular)
   Genes: RPB_0217 or MetaCyc_GHF1_219_MONOMER
   KEGG R01134

18. IMP:L-aspartate ligase (GDP-forming), EC 6.3.4.4
   H(+) + IMP(2-) + L-aspartate(1-) + GTP <-> 2 H(+) + GDP(2-) + N(6)-(1,2-dicarboxylatoethyl)-AMP(4-) + phosphate  (intracellular)
   Genes: RPB_1330 or MetaCyc_GHF1_1348_MONOMER
   KEGG R01135

19. N6-(1,2-dicarboxyethyl)AMP AMP-lyase (fumarate-forming), EC 4.3.2.2
   AMP + fumarate(2-) <-> N(6)-(1,2-dicarboxylatoethyl)-AMP(4-)  (intracellular)
   Genes: RPB_3693 or MetaCyc_GHF1_3737_MONOMER
   KEGG R01083

20. ATP:GMP phosphotransferase, EC 2.7.4.8
   H(+) + GMP(3-) + ATP <-> GDP(2-) + ADP  (intracellular)
   Genes: RPB_2472 or MetaCyc_GHF1_2503_MONOMER
   KEGG R00332

21. polyribonucleotide:phosphate guanylyltransferase, EC 2.7.7.8
   A 3'-phosphopolynucleotide + phosphate <-> GDP(2-) + A 3'-phosphopolynucleotide  (intracellular)
   Genes: RPB_0605
   KEGG R00439

22. polyribonucleotide:phosphate adenylyltransferase, EC 2.7.7.8
   A 3'-phosphopolynucleotide + phosphate <-> A 3'-phosphopolynucleotide + ADP  (intracellular)
   Genes: RPB_0605
   KEGG R00437

23. ATP:polynucleotide adenylyltransferase, EC 2.7.7.19, 2.7.7.48, 2.7.7.6
   ATP + A 3'-phosphopolynucleotide <-> diphosphate(3-) + A 3'-phosphopolynucleotide  (intracellular)
   Genes: RPB_2285 or RPB_2286 or RPB_2319 or RPB_2607
   KEGG R00435

24. GTP:RNA guanylyltransferase (DNA-directed), EC 2.7.7.48, 2.7.7.6
   A 3'-phosphopolynucleotide + GTP <-> diphosphate(3-) + A 3'-phosphopolynucleotide  (intracellular)
   Genes: RPB_2285 or RPB_2286 or RPB_2319 or RPB_2607
   KEGG R00441

25. ATP diphosphate-lyase (cyclizing; 3',5'-cyclic-AMP-forming), EC 4.6.1.1
   ATP <-> diphosphate(3-) + 3',5'-cyclic AMP(1-)  (intracellular)
   Genes: RPB_1213 or RPB_3153 or RPB_3665 or RPB_3943 or MetaCyc_GHF1_116_MONOMER or MetaCyc_GHF1_905_MONOMER or MetaCyc_GHF1_1231_MONOMER or MetaCyc_GHF1_3709_MONOMER or MetaCyc_GHF1_3992_MONOMER or MetaCyc_GHF1_4178_MONOMER
   KEGG R00089

26. Deoxyadenosine 5'-triphosphate:DNA deoxynucleotidyltransferase (DNA-directed), EC 2.7.7.7
   diphosphate(3-) + DNA <-> dATP + DNA  (intracellular)
   Genes: RPB_0002 or RPB_0387 or RPB_0398 or RPB_0668 or RPB_0848 or RPB_2482 or RPB_2601 or RPB_2680
   KEGG R00375

27. ATP:dADP phosphotransferase, EC 2.7.4.6
   ATP + dADP <-> dATP + ADP  (intracellular)
   Genes: RPB_2485 or RPB_1423 or RPB_3169 or MetaCyc_GHF1_2516_MONOMER
   KEGG R01137

28. dATP:pyruvate 2-O-phosphotransferase, EC 2.7.1.40
   pyruvate + dATP <-> H(+) + dADP + phosphoenolpyruvate  (intracellular)
   Genes: RPB_1423 or RPB_3169 or RPB_2485
   KEGG R01138

29. 2'-Deoxyadenosine 5'-diphosphate:oxidized-thioredoxin 2'-oxidoreductase, EC 1.17.4.1
   thioredoxin + ADP <-> thioredoxin disulfide + H2O + dADP  (intracellular)
   Genes: RPB_2544 or MetaCyc_GHF1_2575_MONOMER
   KEGG R02017

30. ATP:dAMP phosphotransferase, EC 2.7.4.11, 2.7.4.3
   dADP + ADP <-> ATP + dAMP  (intracellular)
   Genes: RPB_2316
   KEGG R01547

31. 2'-Deoxyadenosine 5'-monophosphate phosphohydrolase, EC 3.1.3.5
   H2O + dAMP <-> 2'-deoxyadenosine + phosphate  (intracellular)
   Genes: RPB_0483 or RPB_2739 or RPB_4457
   KEGG R02088

32. ATP:deoxyadenosine 5'-phosphotransferase, EC 2.7.1.74, 2.7.1.76
   H(+) + dAMP + ADP <-> ATP + 2'-deoxyadenosine  (intracellular)
   Genes: RPB_0483 or RPB_2739 or RPB_4457
   KEGG R02089

33. dGTP:pyruvate 2-O-phosphotransferase, EC 2.7.1.40
   pyruvate + dGTP(3-) <-> H(+) + dGDP + phosphoenolpyruvate  (intracellular)
   Genes: RPB_1423 or RPB_3169 or RPB_2485
   KEGG R01858

34. ATP:dGDP phosphotransferase, EC 2.7.4.6
   H(+) + ATP + dGDP <-> dGTP(3-) + ADP  (intracellular)
   Genes: RPB_2485 or RPB_1423 or RPB_3169 or MetaCyc_GHF1_2516_MONOMER
   KEGG R01857

35. Deoxyguanosine 5'-triphosphate:DNA deoxynucleotidyltransferase (DNA-directed), EC 2.7.7.7
   diphosphate(3-) + DNA <-> dGTP(3-) + DNA  (intracellular)
   Genes: RPB_0002 or RPB_0387 or RPB_0398 or RPB_0668 or RPB_0848 or RPB_2482 or RPB_2601 or RPB_2680
   KEGG R00376

36. AMP:diphosphate phospho-D-ribosyltransferase, EC 2.4.2.7, 2.4.2.8
   adenine + 5-phosphoribosyl diphosphate <-> diphosphate(3-) + AMP  (intracellular)
   Genes: RPB_4317 or MetaCyc_GHF1_4372_MONOMER
   KEGG R00190

37. Xanthosine-5'-phosphate:ammonia ligase (AMP-forming), EC 6.3.4.1, 6.3.5.2
   2 H(+) + diphosphate(3-) + GMP(3-) + AMP <-> NH4(+) + 5'-xanthylate(2-) + ATP  (intracellular)
   Genes: RPB_0112 or RPB_3189 or MetaCyc_GHF1_3232_MONOMER
   KEGG R01230

38. IMP:NAD+ oxidoreductase, EC 1.1.1.205
   H(+) + NADH(2-) + 5'-xanthylate(2-) <-> IMP(2-) + H2O + NAD(+)  (intracellular)
   Genes: RPB_3193 or MetaCyc_GHF1_3236_MONOMER
   KEGG R01130

39. Inosine 5'-monophosphate phosphohydrolase, EC 3.1.3.1, 3.1.3.31, 3.1.3.5
   inosine + phosphate <-> IMP(2-) + H2O  (intracellular)
   Genes: RPB_0483 or RPB_2739 or RPB_4457 or MetaCyc_GHF1_817_MONOMER
   KEGG R01126

40. Inosine 5'-triphosphate pyrophosphohydrolase, EC 3.6.1.-, 3.6.1.19, 3.6.1.8
   H2O + ITP(3-) <-> H(+) + diphosphate(3-) + IMP(2-)  (intracellular)
   Genes: RPB_2710 or RPB_0424
   KEGG R00720

41. IMP 1,2-hydrolase (decyclizing), EC 2.1.2.3, 3.5.4.10
   IMP(2-) + H2O <-> 5-formamido-1-(5-phospho-D-ribosyl)imidazole-4-carboxamide(2-)  (intracellular)
   Genes: RPB_0084 or MetaCyc_GHF1_84_MONOMER
   KEGG R01127

42. 10-Formyltetrahydrofolate:5'-phosphoribosyl-5-amino-4-imidazolecarboxamide formyltransferase, EC 2.1.2.3
   10-formyltetrahydrofolate(2-) + 5-amino-1-(5-phospho-D-ribosyl)imidazole-4-carboxamide(2-) <-> 5-formamido-1-(5-phospho-D-ribosyl)imidazole-4-carboxamide(2-) + (6S)-5,6,7,8-tetrahydrofolate  (intracellular)
   Genes: RPB_0084 or RPB_2488 or MetaCyc_GHF1_84_MONOMER
   KEGG R04560

43. 5-formaminoimidazole-4-carboxamide-1-beta-D-ribofuranosyl 5'-monophosphate synthetase, EC 6.3.4.-
   ATP + 5-amino-1-(5-phospho-D-ribosyl)imidazole-4-carboxamide(2-) + formate <-> 5-formamido-1-(5-phospho-D-ribosyl)imidazole-4-carboxamide(2-) + ADP + phosphate  (intracellular)
   Genes: RPB_0084
   KEGG R06975

44. 10-Formyltetrahydrofolate:5'-phosphoribosylglycinamide formyltransferase, EC 2.1.2.2
   H(+) + N(2)-formyl-N(1)-(5-phospho-D-ribosyl)glycinamide(2-) + (6S)-5,6,7,8-tetrahydrofolate <-> 10-formyltetrahydrofolate(2-) + N(1)-(5-phospho-D-ribosyl)glycinamide(1-)  (intracellular)
   Genes: RPB_2488 or RPB_0084
   KEGG R04325

45. 5-Phospho-D-ribosylamine:glycine ligase (ADP-forming), EC 6.3.4.13
   H(+) + N(1)-(5-phospho-D-ribosyl)glycinamide(1-) + ADP + phosphate <-> glycine + ATP + 5-phosphonato-D-ribosylaminium(1-)  (intracellular)
   Genes: RPB_1863 or MetaCyc_GHF1_1883_MONOMER
   KEGG R04144

46. ATP:sulfate adenylyltransferase, EC 2.7.7.4
   H(+) + ATP + sulfate <-> diphosphate(3-) + adenosine 5'-phosphosulfate  (intracellular)
   Genes: RPB_1042 or RPB_1043 or MetaCyc_GHF1_1058_MONOMER
   KEGG R00529

47. ATP:adenylylsulfate 3'-phosphotransferase, EC 2.7.1.25
   H(+) + 3'-phosphoadenosine-5'-phosphosulfate + ADP <-> adenosine 5'-phosphosulfate + ATP  (intracellular)
   Genes: RPB_1042 or RPB_3922 or MetaCyc_GHF1_1057_MONOMER
   KEGG R00509

48. GTP diphosphohydrolase (diphosphate-forming), EC 3.5.4.25, 3.6.1.19, 3.6.1.55, 3.6.1.8, 3.6.1.9
   H2O + GTP <-> H(+) + diphosphate(3-) + GMP(3-)  (intracellular)
   Genes: RPB_2710 or RPB_0424
   KEGG R00426

49. Guanosine 5'-monophosphate phosphohydrolase, EC 3.1.3.1, 3.1.3.2, 3.1.3.25, 3.1.3.31, 3.1.3.5, 3.1.3.6, 3.6.1.11
   guanosine + phosphate <-> GMP(3-) + H2O  (intracellular)
   Genes: RPB_0483 or RPB_2739 or RPB_4457 or MetaCyc_GHF1_817_MONOMER
   KEGG R01227

50. GMP:diphosphate 5-phospho-alpha-D-ribosyltransferase, EC 2.4.2.22, 2.4.2.7, 2.4.2.8
   guanine + 5-phosphoribosyl diphosphate <-> diphosphate(3-) + GMP(3-)  (intracellular)
   Genes: RPB_3213 or RPB_4317
   KEGG R01229

51. XTP pyrophosphohydrolase, EC 3.6.1.-, 3.6.1.19
   H(+) + diphosphate(3-) + 5'-xanthylate(2-) <-> XTP(3-) + H2O  (intracellular)
   Genes: RPB_0424
   KEGG R02720

52. XMP:pyrophosphate phosphoribosyltransferase, EC 2.4.2.22, 2.4.2.8
   9H-xanthine + 5-phosphoribosyl diphosphate <-> diphosphate(3-) + 5'-xanthylate(2-)  (intracellular)
   Genes: RPB_3213 or MetaCyc_GHF1_3256_MONOMER
   KEGG R02142

53. ATP diphosphohydrolase (diphosphate-forming), EC 3.6.1.8, 6.5.1.1, 6.5.1.3
   H2O + ATP <-> H(+) + diphosphate(3-) + AMP  (intracellular)
   Genes: RPB_2710
   KEGG R00087

54. 2'-Deoxyinosine-5'-triphosphate pyrophosphohydrolase, EC 3.6.1.-, 3.6.1.19
   dITP + H2O <-> H(+) + diphosphate(3-) + dIMP  (intracellular)
   Genes: RPB_0424
   KEGG R03531

55. GTP diphosphate-lyase (cyclizing; 3',5'-cyclic-GMP-forming), EC 4.6.1.1, 4.6.1.2
   diphosphate(3-) + 3',5'-cyclic GMP(1-) <-> GTP  (intracellular)
   Genes: RPB_1213 or RPB_3153 or RPB_3665 or RPB_3943 or MetaCyc_GHF1_116_MONOMER or MetaCyc_GHF1_905_MONOMER or MetaCyc_GHF1_1231_MONOMER or MetaCyc_GHF1_3709_MONOMER or MetaCyc_GHF1_3992_MONOMER or MetaCyc_GHF1_4178_MONOMER
   KEGG R00434

56. 1-(5'-Phosphoribosyl)-5-amino-4-imidazolecarboxamide:pyrophosphate phosphoribosyltransferase, EC 2.4.2.7
   5-phosphoribosyl diphosphate + 5-amino-4-imidazolecarboxyamide <-> diphosphate(3-) + 5-amino-1-(5-phospho-D-ribosyl)imidazole-4-carboxamide(2-)  (intracellular)
   Genes: RPB_4317
   KEGG R04378

57. 1-(5'-Phosphoribosyl)-5-amino-4-(N-succinocarboxamide)-imidazole AMP-lyase, EC 4.3.2.2
   (2S)-2-[5-amino-1-(5-O-phosphonato-beta-D-ribosyl)imidazole-4-carboxamido]succinate <-> 5-amino-1-(5-phospho-D-ribosyl)imidazole-4-carboxamide(2-) + fumarate(2-)  (intracellular)
   Genes: RPB_3693 or MetaCyc_GHF1_3737_MONOMER
   KEGG R04559

58. guanosine-3',5'-bis(diphosphate) 3'-diphosphohydrolase, EC 3.1.7.2
   H(+) + guanosine 3',5'-bis(diphosphate) + H2O <-> diphosphate(3-) + GDP(2-)  (intracellular)
   Genes: MetaCyc_GHF1_2642_MONOMER
   KEGG R00336

59. ATP:GDP phosphotransferase, EC 2.7.4.6, 2.7.4.8
   H(+) + GTP + ADP <-> ATP + GDP(2-)  (intracellular)
   Genes: RPB_2485 or RPB_1423 or RPB_3169
   KEGG R00330

60. GTP phosphohydrolase, EC 3.6.1.15, 3.6.1.3, 3.6.1.5, 3.6.5.-, 3.6.5.1, 3.6.5.2, 3.6.5.3, 3.6.5.4, 3.6.5.5, 3.6.5.6, 3.6.5.n1
   H(+) + H2O + GTP <-> H(+) + GDP(2-) + phosphate  (intracellular)
   Genes: MetaCyc_GHF1_2294_MONOMER or MetaCyc_GHF1_2322_MONOMER or MetaCyc_GHF1_254_MONOMER
   KEGG R00335

61. Xanthosine 5'-phosphate phosphohydrolase, EC 3.1.3.5
   H2O + 5'-xanthylate(2-) <-> xanthosine + phosphate  (intracellular)
   Genes: RPB_0483 or RPB_2739 or RPB_4457 or MetaCyc_GHF1_817_MONOMER
   KEGG R02719

62. Xanthosine:orthophosphate ribosyltransferase, EC 2.4.2.-, 2.4.2.1
   9H-xanthine + alpha-D-ribose 1-phosphate(2-) <-> xanthosine + phosphate  (intracellular)
   KEGG R02297

63. hypoxanthine:NAD+ oxidoreductase, EC 1.1.1.204, 1.17.1.4
   H2O + hypoxanthine + NAD(+) <-> H(+) + NADH(2-) + 9H-xanthine  (intracellular)
   Genes: RPB_4511 or RPB_4512 or RPB_4513
   KEGG R01768

64. xanthine:NAD+ oxidoreductase, EC 1.1.1.204, 1.17.1.4
   H(+) + NADH(2-) + 7,9-dihydro-1H-purine-2,6,8(3H)-trione <-> 9H-xanthine + H2O + NAD(+)  (intracellular)
   Genes: RPB_4511 or RPB_4512 or RPB_4513
   KEGG R02103

65. Hypoxanthine:oxygen oxidoreductase, EC 1.17.1.4, 1.17.3.2, 1.2.3.11
   H2O + hypoxanthine + dioxygen <-> 9H-xanthine + hydrogen peroxide  (intracellular)
   Genes: RPB_4511 or RPB_4512 or RPB_4513
   KEGG R01769

66. Xanthine:oxygen oxidoreductase, EC 1.17.3.2
   hydrogen peroxide + 7,9-dihydro-1H-purine-2,6,8(3H)-trione <-> 9H-xanthine + H2O + dioxygen  (intracellular)
   Genes: RPB_4511 or RPB_4512 or RPB_4513
   KEGG R02107

67. ATP:D-ribose-5-phosphate diphosphotransferase, EC 2.7.6.1
   H(+) + AMP + 5-phosphoribosyl diphosphate <-> ATP + D-ribose 5-phosphate  (intracellular)
   Genes: RPB_4168 or MetaCyc_GHF1_4218_MONOMER
   KEGG R01049

68. D-Ribose 1,5-phosphomutase, EC 5.4.2.2, 5.4.2.7
   alpha-D-ribose 1-phosphate(2-) <-> D-ribose 5-phosphate  (intracellular)
   Genes: RPB_1523 or RPB_4039
   KEGG R01057

69. ADP-ribose ribophosphohydrolase, EC 3.6.1.-, 3.6.1.13, 3.6.1.21, 3.6.1.53
   H2O + ADP-D-ribose <-> 2 H(+) + AMP + D-ribose 5-phosphate  (intracellular)
   Genes: RPB_1775
   KEGG R01054

70. 1-(5-Phosphoribosyl)-5-amino-4-carboxyimidazole:L-aspartate ligase (ADP-forming), EC 6.3.2.6
   H(+) + (2S)-2-[5-amino-1-(5-O-phosphonato-beta-D-ribosyl)imidazole-4-carboxamido]succinate + ADP + phosphate <-> ATP + L-aspartate(1-) + 5-amino-1-(5-phosphonato-D-ribosyl)imidazole-4-carboxylate  (intracellular)
   Genes: RPB_0702 or RPB_3719 or MetaCyc_GHF1_715_MONOMER or MetaCyc_GHF1_3763_MONOMER
   KEGG R04591

71. 5-carboxyamino-1-(5-phospho-D-ribosyl)imidazole carboxymutase, EC 5.4.99.18
   5-amino-1-(5-phosphonato-D-ribosyl)imidazole-4-carboxylate <-> 5-carboxylatoamino-1-(5-O-phosphonato-D-ribosyl)imidazole(3-)  (intracellular)
   Genes: RPB_1447 or MetaCyc_GHF1_1465_MONOMER
   KEGG R07405

72. ATP:ADP phosphatransferase, EC 2.4.2.12, 2.7.4.6, 3.6.4.10
   ATP + ADP <-> ATP + ADP  (intracellular)
   Genes: RPB_2485 or RPB_1423 or RPB_3169
   KEGG R00124

73. ATP:AMP phosphotransferase, EC 2.7.4.3
   AMP + ATP <-> 2 ADP  (intracellular)
   Genes: RPB_2316 or MetaCyc_GHF1_2345_MONOMER
   KEGG R00127

74. ATP:IDP phosphotransferase, EC 2.7.4.6
   H(+) + ATP + IDP <-> ITP(3-) + ADP  (intracellular)
   Genes: RPB_2485
   KEGG R00722

75. guanosine 3'-diphosphate 5'-triphosphate 5'-phosphohydrolase, EC 3.6.1.11, 3.6.1.40
   2 H(+) + guanosine 3',5'-bis(diphosphate) + phosphate <-> H(+) + guanosine 3'-diphosphate 5'-triphosphate + H2O  (intracellular)
   Genes: RPB_2493 or RPB_3197
   KEGG R03409

76. ATP:GTP 3'-diphosphotransferase, EC 2.7.6.5
   H(+) + AMP + guanosine 3'-diphosphate 5'-triphosphate <-> ATP + GTP  (intracellular)
   Genes: RPB_2608 or MetaCyc_GHF1_2642_MONOMER
   KEGG R00429

77. ATP phosphohydrolase, EC 3.6.3.6
   H2O + ATP <-> H(+) + ADP + phosphate  (intracellular)
   Genes: RPB_2710 or MetaCyc_GHF1_1210_MONOMER or MetaCyc_GHF1_1286_MONOMER or MetaCyc_GHF1_1930_MONOMER or MetaCyc_GHF1_2835_MONOMER or MetaCyc_GHF1_3106_MONOMER or MetaCyc_GHF1_3457_MONOMER or MetaCyc_GHF1_3720_MONOMER or MetaCyc_GHF1_1838_MONOMER
   KEGG R00086

78. ATP:dIDP phosphotransferase, EC 2.7.4.6
   dIDP + ATP <-> dITP + ADP  (intracellular)
   Genes: RPB_2485
   KEGG R03530

79. ATP:adenosine 5'-phosphotransferase, EC 2.7.1.20, 2.7.1.74
   H(+) + AMP + ADP <-> adenosine + ATP  (intracellular)
   Genes: RPB_0483 or RPB_2739 or RPB_4457
   KEGG R00185

80. Adenosine 5'-monophosphate phosphohydrolase, EC 3.1.3.1, 3.1.3.2, 3.1.3.31, 3.1.3.5, 3.1.3.6, 3.6.1.11, 3.6.1.5, 3.6.1.9
   adenosine + phosphate <-> AMP + H2O  (intracellular)
   Genes: RPB_0483 or RPB_2739 or RPB_4457 or MetaCyc_GHF1_817_MONOMER
   KEGG R00183

81. Adenosine:phosphate alpha-D-ribosyltransferase, EC 2.4.2.1, 2.4.2.28
   adenosine + phosphate <-> adenine + alpha-D-ribose 1-phosphate(2-)  (intracellular)
   KEGG R01561

82. guanosine:phosphate alpha-D-ribosyltransferase, EC 2.4.2.1, 2.4.2.15
   guanine + alpha-D-ribose 1-phosphate(2-) <-> guanosine + phosphate  (intracellular)
   KEGG R02147

Subsystem: Purine metabolism